Pathway: 2-Oxocarboxylic acid metabolism - Bacteroides pectinophilus
KEGG pathway bpen01210
Organism: Bacteroides pectinophilus (Prokaryotes > Bacteria > Clostridia > unclassified Eubacteriales)
Derived from the reference map by orthology, which does not show that the pathway is active here.
Class: Pathway map

2-Oxocarboxylic acids, also called 2-oxo acids and alpha-keto acids, are the most elementary set of metabolites that includes pyruvate (2-oxopropanoate), 2-oxobutanoate, oxaloacetate (2-oxosuccinate) and 2-oxoglutarate. This diagram illustrates the architecture of chain extension and modification reaction modules for 2-oxocarboxylic acids. The chain extension module RM001 is a tricarboxylic pathway where acetyl-CoA derived carbon is used to extend the chain length by one. The chain modification modules RM002 (including RM032) and RM033, together with a reductive amination step (RC00006 or RC00036), generate basic and branched-chain amino acids, respectively. The modification module RM030 is used in the biosynthesis of glucosinolates, a class of plant secondary metabolites, for conversion to oxime followed by addition of thio-glucose moiety. Furthermore, the chain extension from 2-oxoadipate to 2-oxosuberate is followed by coenzyme B biosynthesis in methonogenic archaea.

Valine/isoleucine biosynthesis, pyruvate => valine / 2-oxobutanoate => isoleucine (module M00019, complete in this genome)
1) Pyruvate => (S)-2-Acetolactate. (S)-2-Acetolactate + CO2 <=> 2 Pyruvate (R00226, EC 2.2.1.6). Catalysed by acetolactate synthase I/II/III large subunit: NQ488_00815, ilvB (NQ488_06295); acetolactate synthase I/III small subunit: ilvN (NQ488_05545).
2) (S)-2-Acetolactate <=> 3-Hydroxy-3-methyl-2-oxobutanoic acid (R05071, EC 1.1.1.86). Catalysed by ketol-acid reductoisomerase: ilvC (NQ488_05550).
3) 3-Hydroxy-3-methyl-2-oxobutanoic acid => (R)-2,3-Dihydroxy-3-methylbutanoate. (R)-2,3-Dihydroxy-3-methylbutanoate + NADP+ <=> 3-Hydroxy-3-methyl-2-oxobutanoic acid + NADPH + H+ (R04440, EC 1.1.1.86). Catalysed by ketol-acid reductoisomerase: ilvC.
- Alternative to steps 2-3: (S)-2-Acetolactate => (R)-2,3-Dihydroxy-3-methylbutanoate. (R)-2,3-Dihydroxy-3-methylbutanoate + NADP+ <=> (S)-2-Acetolactate + NADPH + H+ (R04439, EC 1.1.1.86). Catalysed by ketol-acid reductoisomerase: ilvC.
4) (R)-2,3-Dihydroxy-3-methylbutanoate => 3-Methyl-2-oxobutanoic acid. (R)-2,3-Dihydroxy-3-methylbutanoate <=> 3-Methyl-2-oxobutanoic acid + H2O (R04441, EC 4.2.1.9). Catalysed by dihydroxy-acid dehydratase: ilvD (NQ488_06290), NQ488_12860.
5) 3-Methyl-2-oxobutanoic acid <=> L-Valine. L-Valine + 2-Oxoglutarate <=> 3-Methyl-2-oxobutanoic acid + L-Glutamate (R01214, EC 2.6.1.42). Catalysed by branched-chain amino acid aminotransferase: NQ488_13565.
6) New starting compound: 2-Oxobutanoate => (S)-2-Aceto-2-hydroxybutanoate. Pyruvate + 2-Oxobutanoate <=> (S)-2-Aceto-2-hydroxybutanoate + CO2 (R08648, EC 2.2.1.6). Catalysed by acetolactate synthase I/II/III large subunit: NQ488_00815, ilvB; acetolactate synthase I/III small subunit: ilvN.
7) (S)-2-Aceto-2-hydroxybutanoate <=> (R)-3-Hydroxy-3-methyl-2-oxopentanoate (R05069, EC 1.1.1.86). Catalysed by ketol-acid reductoisomerase: ilvC.
8) (R)-3-Hydroxy-3-methyl-2-oxopentanoate => (R)-2,3-Dihydroxy-3-methylpentanoate. (R)-2,3-Dihydroxy-3-methylpentanoate + NADP+ <=> (R)-3-Hydroxy-3-methyl-2-oxopentanoate + NADPH + H+ (R05068, EC 1.1.1.86). Catalysed by ketol-acid reductoisomerase: ilvC.
9) (R)-2,3-Dihydroxy-3-methylpentanoate => (S)-3-Methyl-2-oxopentanoic acid. (R)-2,3-Dihydroxy-3-methylpentanoate <=> (S)-3-Methyl-2-oxopentanoic acid + H2O (R05070, EC 4.2.1.9). Catalysed by dihydroxy-acid dehydratase: ilvD, NQ488_12860.
10) (S)-3-Methyl-2-oxopentanoic acid <=> L-Isoleucine. L-Isoleucine + 2-Oxoglutarate <=> (S)-3-Methyl-2-oxopentanoic acid + L-Glutamate (R02199, EC 2.6.1.42). Catalysed by branched-chain amino acid aminotransferase: NQ488_13565.

Ornithine biosynthesis, glutamate => ornithine (module M00028, complete in this genome)
1) L-Glutamate => N-Acetyl-L-glutamate. Acetyl-CoA + L-Glutamate <=> CoA + N-Acetyl-L-glutamate (R00259, EC 2.3.1.1). Catalysed by glutamate N-acetyltransferase / amino-acid N-acetyltransferase: argJ (NQ488_06345).
2) N-Acetyl-L-glutamate => N-Acetyl-L-glutamate 5-phosphate. ATP + N-Acetyl-L-glutamate <=> ADP + N-Acetyl-L-glutamate 5-phosphate (R02649, EC 2.7.2.8). Catalysed by acetylglutamate kinase: argB (NQ488_06350).
3) N-Acetyl-L-glutamate 5-phosphate => N-Acetyl-L-glutamate 5-semialdehyde. N-Acetyl-L-glutamate 5-semialdehyde + Orthophosphate + NADP+ <=> N-Acetyl-L-glutamate 5-phosphate + NADPH + H+ (R03443, EC 1.2.1.38). Catalysed by N-acetyl-gamma-glutamyl-phosphate reductase: argC (NQ488_06340).
4) N-Acetyl-L-glutamate 5-semialdehyde => N-Acetylornithine. N-Acetylornithine + 2-Oxoglutarate <=> N-Acetyl-L-glutamate 5-semialdehyde + L-Glutamate (R02283, EC 2.6.1.11). Catalysed by acetylornithine/N-succinyldiaminopimelate aminotransferase: NQ488_01720, NQ488_06355.
5) N-Acetylornithine => L-Ornithine. N-Acetylornithine + L-Glutamate <=> L-Ornithine + N-Acetyl-L-glutamate (R02282, EC 2.3.1.35). Catalysed by glutamate N-acetyltransferase / amino-acid N-acetyltransferase: argJ.

Leucine biosynthesis, 2-oxoisovalerate => 2-oxoisocaproate (module M00432, complete in this genome)
1) 3-Methyl-2-oxobutanoic acid + Acetyl-CoA => alpha-Isopropylmalate. alpha-Isopropylmalate + CoA <=> Acetyl-CoA + 3-Methyl-2-oxobutanoic acid + H2O (R01213, EC 2.3.3.13). Catalysed by 2-isopropylmalate synthase: NQ488_05680.
2) alpha-Isopropylmalate => (2R,3S)-3-Isopropylmalate. alpha-Isopropylmalate <=> 2-Isopropylmaleate + H2O (R03968, EC 4.2.1.33). Catalysed by 3-isopropylmalate/(R)-2-methylmalate dehydratase large subunit: NQ488_13850, NQ488_13860; 3-isopropylmalate/(R)-2-methylmalate dehydratase small subunit: NQ488_13855, leuD (NQ488_13865). Then: (2R,3S)-3-Isopropylmalate <=> 2-Isopropylmaleate + H2O (R04001, EC 4.2.1.33). Catalysed by 3-isopropylmalate/(R)-2-methylmalate dehydratase large subunit: NQ488_13850, NQ488_13860; 3-isopropylmalate/(R)-2-methylmalate dehydratase small subunit: NQ488_13855, leuD.
3) (2R,3S)-3-Isopropylmalate => 4-Methyl-2-oxopentanoate. (2R,3S)-3-Isopropylmalate + NAD+ <=> (2S)-2-Isopropyl-3-oxosuccinate + NADH + H+ (R04426, EC 1.1.1.85). Catalysed by 3-isopropylmalate dehydrogenase: leuB (NQ488_06285). Then: 4-Methyl-2-oxopentanoate + CO2 <=> (2S)-2-Isopropyl-3-oxosuccinate (R01652). Non-enzymatic.

Citrate cycle, first carbon oxidation, oxaloacetate => 2-oxoglutarate (module M00010, partly present)
1) Oxaloacetate + Acetyl-CoA => Citrate. Citrate + CoA <=> Acetyl-CoA + H2O + Oxaloacetate (R00351, EC 2.3.3.5). Catalysed by 2-methylcitrate synthase: NQ488_05570, NQ488_13500.
2) Citrate => Isocitrate. Reaction R01325 then R01900 or R01324. No gene is listed for this step.
3) Isocitrate => 2-Oxoglutarate. Isocitrate + NADP+ <=> Oxalosuccinate + NADPH + H+ (R01899, EC 1.1.1.42). Catalysed by isocitrate dehydrogenase: NQ488_05415. Then: Oxalosuccinate <=> 2-Oxoglutarate + CO2 (R00268, EC 1.1.1.42). Catalysed by isocitrate dehydrogenase: NQ488_05415. Alternatively: Isocitrate + NADP+ <=> 2-Oxoglutarate + CO2 + NADPH + H+ (R00267, EC 1.1.1.42). Catalysed by isocitrate dehydrogenase: NQ488_05415.

Isoleucine biosynthesis, pyruvate => 2-oxobutanoate (module M00535, partly present)
1) Pyruvate => (R)-2-Methylmalate. Reaction R07399. No gene is listed for this step.
2) (R)-2-Methylmalate => 2-Methylmaleate. (R)-2-Methylmalate <=> 2-Methylmaleate + H2O (R03896, EC 4.2.1.35). Catalysed by 3-isopropylmalate/(R)-2-methylmalate dehydratase large subunit: NQ488_13850, NQ488_13860; 3-isopropylmalate/(R)-2-methylmalate dehydratase small subunit: NQ488_13855, leuD.
3) 2-Methylmaleate => D-erythro-3-Methylmalate. 2-Methylmaleate + H2O <=> D-erythro-3-Methylmalate (R03898, EC 4.2.1.35). Catalysed by 3-isopropylmalate/(R)-2-methylmalate dehydratase large subunit: NQ488_13850, NQ488_13860; 3-isopropylmalate/(R)-2-methylmalate dehydratase small subunit: NQ488_13855, leuD.
4) D-erythro-3-Methylmalate => 2-Oxobutanoate. 2-Oxobutanoate + CO2 + NADH + H+ <=> D-erythro-3-Methylmalate + NAD+ (R00994, EC 1.1.1.85). Catalysed by 3-isopropylmalate dehydrogenase: leuB.

Further reactions
- L-Aspartate => 4-Phospho-L-aspartate. ATP + L-Aspartate <=> ADP + 4-Phospho-L-aspartate (R00480, EC 2.7.2.4). Catalysed by aspartate kinase: NQ488_12220.
- 4-Phospho-L-aspartate => L-Aspartate 4-semialdehyde. L-Aspartate 4-semialdehyde + Orthophosphate + NADP+ <=> 4-Phospho-L-aspartate + NADPH + H+ (R02291, EC 1.2.1.11). Catalysed by aspartate-semialdehyde dehydrogenase: asd (NQ488_09135).
- Links 2-Oxoglutarate + L-Phenylalanine and L-Glutamate + Phenylpyruvate. L-Phenylalanine + 2-Oxoglutarate <=> Phenylpyruvate + L-Glutamate (R00694, EC 2.6.1.1). Catalysed by aspartate aminotransferase: NQ488_05775.
- Links 2-Oxoglutarate + L-Tyrosine and L-Glutamate + 3-(4-Hydroxyphenyl)pyruvate. L-Tyrosine + 2-Oxoglutarate <=> 3-(4-Hydroxyphenyl)pyruvate + L-Glutamate (R00734, EC 2.6.1.1). Catalysed by aspartate aminotransferase: NQ488_05775.
- Pyruvate => Acetyl-CoA. 2 Reduced ferredoxin + Acetyl-CoA + CO2 + 2 H+ <=> 2 Oxidized ferredoxin + Pyruvate + CoA (R01196, EC 1.2.7.1). Catalysed by pyruvate-ferredoxin/flavodoxin oxidoreductase: nifJ (NQ488_08610).
- Pyruvate => Acetyl-CoA. Pyruvate + CoA + Oxidized flavodoxin <=> Acetyl-CoA + CO2 + Reduced flavodoxin (R10866, EC 1.2.8.1). Catalysed by pyruvate-ferredoxin/flavodoxin oxidoreductase: nifJ.
- 2-Oxobutanoate <=> (S)-2-Aminobutanoate. (S)-2-Aminobutanoate + 2-Oxoglutarate <=> 2-Oxobutanoate + L-Glutamate (R10991, EC 2.6.1.42). Catalysed by branched-chain amino acid aminotransferase: NQ488_13565.
- Oxaloacetate <=> L-Aspartate. L-Aspartate + 2-Oxoglutarate <=> Oxaloacetate + L-Glutamate (R00355, EC 2.6.1.1). Catalysed by aspartate aminotransferase: NQ488_05775.
- alpha-Isopropylmalate => (2R,3S)-3-Isopropylmalate. (2R,3S)-3-Isopropylmalate <=> alpha-Isopropylmalate (R10170, EC 4.2.1.33). Catalysed by 3-isopropylmalate/(R)-2-methylmalate dehydratase large subunit: NQ488_13850, NQ488_13860; 3-isopropylmalate/(R)-2-methylmalate dehydratase small subunit: NQ488_13855, leuD.
- (2R,3S)-3-Isopropylmalate => 4-Methyl-2-oxopentanoate. (2R,3S)-3-Isopropylmalate + NAD+ <=> 4-Methyl-2-oxopentanoate + CO2 + NADH + H+ (R10052, EC 1.1.1.85). Catalysed by 3-isopropylmalate dehydrogenase: leuB.
- 4-Methyl-2-oxopentanoate <=> L-Leucine. L-Leucine + 2-Oxoglutarate <=> 4-Methyl-2-oxopentanoate + L-Glutamate (R01090, EC 2.6.1.42). Catalysed by branched-chain amino acid aminotransferase: NQ488_13565.
- 2-(2'-Methylthio)ethylmalic acid <=> 3-(2'-Methylthio)ethylmalic acid (R08620, EC 4.2.1.170). Catalysed by 3-isopropylmalate/(R)-2-methylmalate dehydratase large subunit: NQ488_13850, NQ488_13860.
- Links 2-Oxo-5-methylthiopentanoic acid and Homomethionine. 2-Oxo-5-methylthiopentanoic acid + L-Amino acid <=> Homomethionine + 2-Oxo acid (R08622, EC 2.6.1.-). Catalysed by branched-chain amino acid aminotransferase: NQ488_13565.
- 2-(3'-Methylthio)propylmalic acid <=> 3-(3'-Methylthio)propylmalic acid (R08624, EC 4.2.1.170). Catalysed by 3-isopropylmalate/(R)-2-methylmalate dehydratase large subunit: NQ488_13850, NQ488_13860.
- Links 2-Oxo-6-methylthiohexanoic acid and Dihomomethionine. 2-Oxo-6-methylthiohexanoic acid + L-Amino acid <=> Dihomomethionine + 2-Oxo acid (R08626, EC 2.6.1.-). Catalysed by branched-chain amino acid aminotransferase: NQ488_13565.
- 2-(4'-Methylthio)butylmalic acid <=> 3-(4'-Methylthio)butylmalic acid (R08628, EC 4.2.1.170). Catalysed by 3-isopropylmalate/(R)-2-methylmalate dehydratase large subunit: NQ488_13850, NQ488_13860.
- 2-(5'-Methylthio)pentylmalic acid <=> 3-(5'-Methylthio)pentylmalic acid (R08634, EC 4.2.1.170). Catalysed by 3-isopropylmalate/(R)-2-methylmalate dehydratase large subunit: NQ488_13850, NQ488_13860.
- 2-(6'-Methylthio)hexylmalic acid <=> 3-(6'-Methylthio)hexylmalic acid (R08641, EC 4.2.1.170). Catalysed by 3-isopropylmalate/(R)-2-methylmalate dehydratase large subunit: NQ488_13850, NQ488_13860.
- 2-(7'-Methylthio)heptylmalic acid <=> 3-(7'-Methylthio)heptylmalic acid (R08645, EC 4.2.1.170). Catalysed by 3-isopropylmalate/(R)-2-methylmalate dehydratase large subunit: NQ488_13850, NQ488_13860.

Modules complete in this genome
- Valine/isoleucine biosynthesis, pyruvate => valine / 2-oxobutanoate => isoleucine (M00019)
- Ornithine biosynthesis, glutamate => ornithine (M00028)
- Leucine biosynthesis, 2-oxoisovalerate => 2-oxoisocaproate (M00432)
- Pyruvate oxidation, pyruvate => acetyl-CoA (M00307)

Related pathways
- Citrate cycle (TCA cycle); Arginine biosynthesis; Alanine, aspartate and glutamate metabolism; Glycine, serine and threonine metabolism; Cysteine and methionine metabolism; Valine, leucine and isoleucine biosynthesis; Lysine biosynthesis; Pyruvate metabolism; Propanoate metabolism; Methane metabolism
